Cardiolipin Biosynthesis CL(10:0/13:0/i-21:0/i-24:0) (PW179106)

Organism: Homo sapiens
Category: Metabolic

Description
Cardiolipin (CL) is an important component of the inner mitochondrial membrane where it constitutes about 20% of the total lipid composition. It is essential for the optimal function of numerous enzymes that are involved in mitochondrial energy metabolism (Wikipedia). Cardiolipin biosynthesis occurs mainly in the mitochondria, but there also exists an alternative synthesis route for CDP-diacylglycerol that takes place in the endoplasmic reticulum. This second route may supplement this pathway. All membrane-localized enzymes are coloured dark green in the image. First, dihydroxyacetone phosphate (or glycerone phosphate) from glycolysis is used by the cytosolic enzyme glycerol-3-phosphate dehydrogenase [NAD(+)] to synthesize sn-glycerol 3-phosphate. Second, the mitochondrial outer membrane enzyme glycerol-3-phosphate acyltransferase esterifies an acyl-group to the sn-1 position of sn-glycerol 3-phosphate to form 1-acyl-sn-glycerol 3-phosphate (lysophosphatidic acid or LPA). Third, the enzyme 1-acyl-sn-glycerol-3-phosphate acyltransferase converts LPA into phosphatidic acid (PA or 1,2-diacyl-sn-glycerol 3-phosphate) by esterifying an acyl-group to the sn-2 position of the glycerol backbone. PA is then transferred to the inner mitochondrial membrane to continue cardiolipin synthesis. Fourth, magnesium-dependent phosphatidate cytidylyltransferase catalyzes the conversion of PA into CDP-diacylglycerol. Fifth, CDP-diacylglycerol--glycerol-3-phosphate 3-phosphatidyltransferase synthesizes phosphatidylglycerophosphate (PGP). Sixth, phosphatidylglycerophosphatase and protein-tyrosine phosphatase dephosphorylates PGP to form phosphatidylglycerol (PG). Last, cardiolipin synthase catalyzes the synthesis of cardiolipin by transferring a phosphatidyl group from a second CDP-diacylglycerol to PG. It requires a divalent metal cation cofactor.

Reactions among these elements
1. Dihydroxyacetone phosphate + NADH => Glycerol 3-phosphate + NAD; enzyme: Glycerol-3-phosphate dehydrogenase [NAD(+)], cytoplasmic (GPD1)
2. Decanoyl-CoA + Glycerol 3-phosphate => Coenzyme A + LysoPA(10:0/0:0); enzyme: Glycerol-3-phosphate acyltransferase (GPAM), glycerol-3-phosphate acyltransferase
3. LysoPA(10:0/0:0) + Tridecanoyl-CoA => Coenzyme A + PA(10:0/13:0); enzyme: 1-Acyl-sn-glycerol-3-phosphate acyltransferase epsilon

Proteins
Glycerol-3-phosphate dehydrogenase [NAD(+)], cytoplasmic (GPD1, P21695); 1-Acyl-sn-glycerol-3-phosphate acyltransferase epsilon (AGPAT5, Q9NUQ2); Phosphatidate cytidylyltransferase 2 (CDS2, O95674); CDP-diacylglycerol--glycerol-3-phosphate 3-phosphatidyltransferase, mitochondrial (PGS1, Q32NB8); Phosphatidylglycerophosphatase and protein-tyrosine phosphatase 1 (PTPMT1, Q8WUK0); Cardiolipin synthase (CRLS1, Q9UJA2); Glycerol-3-phosphate acyltransferase

Genes in the diagram
GPAM

Metabolites
CDP-DG(i-21:0/i-24:0); Coenzyme A; Cytidine monophosphate; Cytidine triphosphate; Decanoyl-CoA; Dihydroxyacetone phosphate; Glycerol 3-phosphate; Hydrogen Ion; LysoPA(10:0/0:0); NAD; NADH; PA(10:0/13:0); PG(16:0/16:0); Phosphate; Pyrophosphate; Tridecanoyl-CoA; Water

References
PMID 16678169, PMID 21173190, PMID 22409430, PMID 16460752